# Degradation of aromatic compounds - Toxoplasma gondii
KEGG pathway tgo01220
Organism: Toxoplasma gondii (Eukaryotes > Protists > Alveolates > Apicomplexans)
Genes are placed on KEGG's reference pathway by orthology. The organism may not use every step.
Class: Pathway map

[Reactions]
  1-Hydroxymethylnaphthalene => 1-Naphthaldehyde. 1-Hydroxymethylnaphthalene + NAD+ <=> 1-Naphthaldehyde + NADH + H+ (R06917, EC 1.1.1.1). Catalysed by S-(hydroxymethyl)glutathione dehydrogenase / alcohol dehydrogenase: TGME49_311780 (7900303).
  (2-Naphthyl)methanol => 2-Naphthaldehyde. (2-Naphthyl)methanol + NAD+ <=> 2-Naphthaldehyde + NADH + H+ (R06927, EC 1.1.1.1). Catalysed by S-(hydroxymethyl)glutathione dehydrogenase / alcohol dehydrogenase: TGME49_311780.
